One subsystem of SRR9274708.asm1 (Gibbons-Lab/2021_microbiome_course_data), a genome-scale metabolic model of an organism or community that the file does not name: 14 reactions and 10 genes.
The model file names no subsystems; reactions are grouped by the subsystem or pathway that their identifiers have in BiGG, VMH, KEGG or MetaCyc, so a group may be only a fragment of its pathway.

1. Dihydroxy acid dehydratase  2 3 dihydroxy 3 methylpentanoate
   (R)-2,3-Dihydroxy-3-methylpentanoate → R 2 Oxo 3 methylpentanoate + H2O  (cytosol)
   Genes: k141_9_7
   MetaNetX MNXR97360

2. Isoleucine dehydrogenase, EC 1.4.1.20, 1.4.1.9
   H2O + L-Isoleucine + NAD+ ⇌ R 2 Oxo 3 methylpentanoate + H+ + NADH + Ammonium  (cytosol)
   MetaNetX MNXR100816

3. Imidazole glycerol 3 phosphate synthase, EC 2.4.2.-, 4.1.3.-
   L-Glutamine + 5-[(5-phospho-1-deoxyribulos-1-ylamino)methylideneamino]-1-(5-phosphoribosyl)imidazole-4-carboxamide → 5-Amino-1-(5-Phospho-D-ribosyl)imidazole-4-carboxamide + D-erythro-1-(Imidazol-4-yl)glycerol 3-phosphate + L-Glutamate + H+  (cytosol)
   Genes: k141_17_51 or (k141_17_51 and k141_4_8)
   Rhea 24793, 24794; KEGG R04558; MetaNetX MNXR100811

4. Imidazoleglycerol phosphate dehydratase, EC 4.2.1.19
   D-erythro-1-(Imidazol-4-yl)glycerol 3-phosphate → H2O + 3-(Imidazol-4-yl)-2-oxopropyl phosphate  (cytosol)
   Genes: k141_4_6
   Rhea 11040, 11041; KEGG R03457; MetaNetX MNXR100813

5. Ornithine transacetylase, EC 2.3.1.35
   N2-Acetyl-L-ornithine + L-Glutamate ⇌ N-Acetyl-L-glutamate + L Ornithine  (cytosol)
   Genes: k141_58_113
   Rhea 15349, 15350; KEGG R02282; MetaNetX MNXR102221

6. Ornithine carbamoyltransferase, EC 2.1.3.3
   Carbamoyl phosphate + L Ornithine ⇌ L-Citrulline + H+ + Phosphate  (cytosol)
   Genes: k141_58_116
   Rhea 19513, 19514; KEGG R01398; MetaNetX MNXR102137

7. Imidazolonepropionase, EC 3.5.2.7
   4-Imidazolone-5-propanoate + H2O → N-Formimidoyl-L-glutamate  (cytosol)
   Rhea 23660, 23661; KEGG R02288; MetaNetX MNXR100896

8. L methionine S oxide reductase  trdrd, EC 1.8.4.13, 1.8.4.14
   L Methionine S oxide + Reduced thioredoxin → H2O + L-Methionine + Oxidized thioredoxin  (cytosol)
   Genes: k141_59_18
   KEGG R02025; MetaNetX MNXR101484

9. L methionine R oxide  H2O2
   Hydrogen peroxide + L-Methionine → H2O + L methionine R oxide  (cytosol)
   Genes: k141_59_18
   MetaNetX MNXR101486

10. L methionine R oxide reductase  trdrd
   L methionine R oxide + Reduced thioredoxin → H2O + L-Methionine + Oxidized thioredoxin  (cytosol)
   Genes: k141_59_18
   MetaNetX MNXR101485

11. Phosphoribosyl AMP cyclohydrolase, EC 3.5.4.19
   H2O + 1-(5-Phosphoribosyl)-AMP → 1-(5-Phosphoribosyl)-5-[(5-phosphoribosylamino)methylideneamino]imidazole-4-carboxamide  (cytosol)
   Genes: k141_17_52
   Rhea 20049, 20050; KEGG R04037; MetaNetX MNXR103154

12. O succinylhomoserine lyase  methanethiol, EC 4.2.99.9
   Methanethiol + O-Succinyl-L-homoserine → H+ + L-Methionine + Succinate  (cytosol)
   Genes: k141_58_20
   MetaNetX MNXR104383

13. Tryptophanase  L cysteine, EC 4.4.1.1, 4.4.1.28, 4.4.1.8
   L-Cysteine + H2O → Hydrogen sulfide + Ammonium + Pyruvate  (cytosol)
   Genes: k141_58_20
   Rhea 24931, 24932; KEGG R00782; MetaNetX MNXR96994

14. 2 keto 4 methylthiobutyrate transamination
   2-keto-4-methylthiobutyrate + L-Aspartate → L-Methionine + Oxaloacetate  (cytosol)
   Genes: k141_59_79
   MetaNetX MNXR105129

Subsystem: Amino acids and related molecules